Microbial metabolism in diverse environments - Corynebacterium endometrii
KEGG pathway cee01120
Organism: Corynebacterium endometrii (Prokaryotes > Bacteria > Actinomycetota > Corynebacterium)
Genes are placed on KEGG's reference pathway by orthology. The organism may not use every step.
Class: Pathway map

[Pentose phosphate pathway (Pentose phosphate cycle) (module M00004, complete in this genome)]
Step 1: beta-D-Glucose 6-phosphate <=> D-Glucono-1,5-lactone 6-phosphate. beta-D-Glucose 6-phosphate + NADP+ <=> D-Glucono-1,5-lactone 6-phosphate + NADPH + H+ (R02736, EC 1.1.1.363, 1.1.1.49). Catalysed by glucose-6-phosphate 1-dehydrogenase: zwf (CENDO_06020). Alternatively: beta-D-Glucose 6-phosphate + NAD+ <=> D-Glucono-1,5-lactone 6-phosphate + NADH + H+ (R10907, EC 1.1.1.363). Catalysed by glucose-6-phosphate 1-dehydrogenase: zwf.
Step 2: D-Glucono-1,5-lactone 6-phosphate <=> 6-Phospho-D-gluconate. D-Glucono-1,5-lactone 6-phosphate + H2O <=> 6-Phospho-D-gluconate (R02035, EC 3.1.1.31). Catalysed by 6-phosphogluconolactonase: pgl (CENDO_06030).
Step 3: 6-Phospho-D-gluconate <=> D-Ribulose 5-phosphate. 6-Phospho-D-gluconate + NADP+ <=> D-Ribulose 5-phosphate + CO2 + NADPH + H+ (R01528, EC 1.1.1.44). Catalysed by 6-phosphogluconate dehydrogenase: gndA (CENDO_05655). Alternatively: 6-Phospho-D-gluconate + NAD+ <=> D-Ribulose 5-phosphate + CO2 + NADH + H+ (R10221, EC 1.1.1.343). Catalysed by 6-phosphogluconate dehydrogenase: gndA.
Step 4: D-Ribulose 5-phosphate <=> D-Xylulose 5-phosphate (R01529, EC 5.1.3.1). Catalysed by ribulose-phosphate 3-epimerase: rpe (CENDO_06105).
Step 5: From the product of step 3: D-Ribulose 5-phosphate <=> D-Ribose 5-phosphate. D-Ribose 5-phosphate <=> D-Ribulose 5-phosphate (R01056, EC 5.3.1.6). Catalysed by ribose 5-phosphate isomerase B: rpiB (CENDO_08875).
Step 6: D-Ribose 5-phosphate + D-Xylulose 5-phosphate <=> Sedoheptulose 7-phosphate + D-Glyceraldehyde 3-phosphate. Sedoheptulose 7-phosphate + D-Glyceraldehyde 3-phosphate <=> D-Ribose 5-phosphate + D-Xylulose 5-phosphate (R01641, EC 2.2.1.1). Catalysed by transketolase: tkt (CENDO_06010).
Step 7: Sedoheptulose 7-phosphate + D-Glyceraldehyde 3-phosphate <=> D-Erythrose 4-phosphate + D-Fructose 6-phosphate (R08575, EC 2.2.1.2). Catalysed by transaldolase: tal (CENDO_06015).
Step 8: D-Erythrose 4-phosphate + D-Xylulose 5-phosphate <=> D-Fructose 6-phosphate + D-Glyceraldehyde 3-phosphate. D-Fructose 6-phosphate + D-Glyceraldehyde 3-phosphate <=> D-Erythrose 4-phosphate + D-Xylulose 5-phosphate (R01067, EC 2.2.1.1). Catalysed by transketolase: tkt.
Step 9: D-Fructose 6-phosphate <=> alpha-D-Glucose 6-phosphate. alpha-D-Glucose 6-phosphate <=> D-Fructose 6-phosphate (R13199, EC 5.3.1.9). Catalysed by glucose-6-phosphate isomerase: pgi (CENDO_03600).
Step 10: alpha-D-Glucose 6-phosphate <=> beta-D-Glucose 6-phosphate (R02739, EC 5.3.1.9). Catalysed by glucose-6-phosphate isomerase: pgi.

[Methylcitrate cycle (module M00982, complete in this genome)]
Step 1: Oxaloacetate + Propanoyl-CoA <=> 2-Methylcitrate. 2-Methylcitrate + CoA <=> Propanoyl-CoA + Oxaloacetate + H2O (R00931, EC 2.3.3.5). Catalysed by 2-methylcitrate synthase: prpC2 (CENDO_02560).
Step 2: 2-Methylcitrate <=> 2-Methyl-trans-aconitate. Reaction R11263. No gene is listed for this step.
Step 3: 2-Methyl-trans-aconitate <=> (Z)-But-2-ene-1,2,3-tricarboxylate (R11264, EC 5.3.3.-). Catalysed by 2-methylaconitate isomerase: mii (CENDO_07365).
  Alternative to steps 2-3: 2-Methylcitrate <=> (Z)-But-2-ene-1,2,3-tricarboxylate. 2-Methylcitrate <=> (Z)-But-2-ene-1,2,3-tricarboxylate + H2O (R04424, EC 4.2.1.79). Catalysed by 2-methylcitrate dehydratase: prpD (CENDO_02550).
Step 4: (Z)-But-2-ene-1,2,3-tricarboxylate <=> (2S,3R)-3-Hydroxybutane-1,2,3-tricarboxylate. (2S,3R)-3-Hydroxybutane-1,2,3-tricarboxylate <=> (Z)-But-2-ene-1,2,3-tricarboxylate + H2O (R04425, EC 4.2.1.99). Catalysed by aconitate hydratase A / 2-methylisocitrate dehydratase: acn (CENDO_05910).
Step 5: (2S,3R)-3-Hydroxybutane-1,2,3-tricarboxylate <=> Succinate. (2S,3R)-3-Hydroxybutane-1,2,3-tricarboxylate <=> Pyruvate + Succinate (R00409, EC 4.1.3.30). Catalysed by methylisocitrate lyase: bcpA (CENDO_02555).
Step 6: Succinate <=> Fumarate. Quinone + Succinate <=> Hydroquinone + Fumarate (R02164, EC 1.3.5.1). Catalysed by succinate dehydrogenase flavoprotein subunit: frdA (CENDO_01420); succinate dehydrogenase iron-sulfur subunit: frdB (CENDO_01425); succinate dehydrogenase cytochrome b subunit: CENDO_01415.
Step 7: Fumarate <=> (S)-Malate. (S)-Malate <=> Fumarate + H2O (R01082, EC 4.2.1.2). Catalysed by fumarate hydratase, class II: fumC (CENDO_10560).
Step 8: (S)-Malate <=> Oxaloacetate. (S)-Malate + NAD+ <=> Oxaloacetate + NADH + H+ (R00342, EC 1.1.1.37). Catalysed by malate dehydrogenase: mdh (CENDO_08785). Alternatively: (S)-Malate + Quinone <=> Oxaloacetate + Hydroquinone (R00361, EC 1.1.5.4). Catalysed by malate dehydrogenase (quinone): mqo (CENDO_07050).

[Phosphate acetyltransferase-acetate kinase pathway, acetyl-CoA => acetate (module M00579, complete in this genome)]
Step 1: Acetyl-CoA <=> Acetyl phosphate. Acetyl-CoA + Orthophosphate <=> CoA + Acetyl phosphate (R00230, EC 2.3.1.8). Catalysed by phosphate acetyltransferase: pta (CENDO_10195).
Step 2: Acetyl phosphate <=> Acetate. ATP + Acetate <=> ADP + Acetyl phosphate (R00315, EC 2.7.2.1). Catalysed by acetate kinase: ackA (CENDO_10190).

[Reductive pentose phosphate cycle (Calvin cycle) (module M00165, partly present)]
Step 1: CO2 + D-Ribulose 1,5-bisphosphate <=> 3-Phospho-D-glycerate. Reaction R00024. No gene is listed for this step.
Step 2: 3-Phospho-D-glycerate <=> 3-Phospho-D-glyceroyl phosphate. ATP + 3-Phospho-D-glycerate <=> ADP + 3-Phospho-D-glyceroyl phosphate (R01512, EC 2.7.2.3). Catalysed by phosphoglycerate kinase: pgk (CENDO_06045).
Step 3: 3-Phospho-D-glyceroyl phosphate <=> D-Glyceraldehyde 3-phosphate. D-Glyceraldehyde 3-phosphate + Orthophosphate + NAD+ <=> 3-Phospho-D-glyceroyl phosphate + NADH + H+ (R01061, EC 1.2.1.12). Catalysed by glyceraldehyde 3-phosphate dehydrogenase (phosphorylating): gap1 (CENDO_03955), gap2 (CENDO_06050).
Step 4: D-Glyceraldehyde 3-phosphate <=> Glycerone phosphate (R01015, EC 5.3.1.1). Catalysed by triosephosphate isomerase (TIM): tpiA (CENDO_06040).
Step 5: D-Glyceraldehyde 3-phosphate + Glycerone phosphate <=> D-Fructose 1,6-bisphosphate. D-Fructose 1,6-bisphosphate <=> Glycerone phosphate + D-Glyceraldehyde 3-phosphate (R01068, EC 4.1.2.13). Catalysed by fructose-bisphosphate aldolase, class II: fba (CENDO_10265).
Step 6: D-Fructose 1,6-bisphosphate <=> D-Fructose 6-phosphate. D-Fructose 1,6-bisphosphate + H2O <=> D-Fructose 6-phosphate + Orthophosphate (R00762, EC 3.1.3.11). Catalysed by fructose-1,6-bisphosphatase II: glpX (CENDO_04190).
Step 7: D-Fructose 6-phosphate + D-Glyceraldehyde 3-phosphate <=> D-Erythrose 4-phosphate + D-Xylulose 5-phosphate. Reaction R01067 (tkt), as in step 8 of module M00004.
Step 8: D-Erythrose 4-phosphate + Glycerone phosphate <=> Sedoheptulose 1,7-bisphosphate. Sedoheptulose 1,7-bisphosphate <=> Glycerone phosphate + D-Erythrose 4-phosphate (R01829, EC 4.1.2.13). Catalysed by fructose-bisphosphate aldolase, class II: fba.
Step 9: From the product of step 7: D-Erythrose 4-phosphate + D-Fructose 6-phosphate <=> Sedoheptulose 7-phosphate + D-Glyceraldehyde 3-phosphate. Reaction R08575 (tal), as in step 7 of module M00004.
Step 10: From the product of step 8: Sedoheptulose 1,7-bisphosphate <=> Sedoheptulose 7-phosphate. Reaction R01845. No gene is listed for this step.
Step 11: Sedoheptulose 7-phosphate + D-Glyceraldehyde 3-phosphate <=> D-Ribose 5-phosphate + D-Xylulose 5-phosphate. Reaction R01641 (tkt), as in step 6 of module M00004.
Step 12: D-Ribose 5-phosphate <=> D-Ribulose 5-phosphate. Reaction R01056 (rpiB), as in step 5 of module M00004.
Step 13: From the product of step 11: D-Xylulose 5-phosphate <=> D-Ribulose 5-phosphate. Reaction R01529 (rpe), as in step 4 of module M00004.
Step 14: D-Ribulose 5-phosphate <=> D-Ribulose 1,5-bisphosphate. Reaction R01523. No gene is listed for this step.

[Reductive citrate cycle (Arnon-Buchanan cycle) (module M00173, partly present)]
Step 1: Acetyl-CoA <=> Pyruvate. Reaction R01196 or R10866. No gene is listed for this step.
Step 2: Pyruvate <=> Phosphoenolpyruvate. Reaction R00199 or R00206. No gene is listed for this step.
Step 3: Phosphoenolpyruvate <=> Oxaloacetate. Orthophosphate + Oxaloacetate <=> H2O + Phosphoenolpyruvate + CO2 (R00345, EC 4.1.1.31). Catalysed by phosphoenolpyruvate carboxylase: ppc (CENDO_02450).
  Alternative to steps 2-3: Pyruvate <=> Oxaloacetate. ATP + Pyruvate + HCO3- <=> ADP + Orthophosphate + Oxaloacetate (R00344, EC 6.4.1.1). Catalysed by pyruvate carboxylase: cfiB1 (CENDO_02565).
Step 4: Oxaloacetate <=> (S)-Malate. Reaction R00342 (mdh), as in step 8 of module M00982.
Step 5: (S)-Malate <=> Fumarate. Reaction R01082 (fumC), as in step 7 of module M00982.
Step 6: Fumarate <=> Succinate. Reaction R02164 (frdA, frdB, CENDO_01415), as in step 6 of module M00982.
Step 7: Succinate <=> Succinyl-CoA. Reaction R00405. No gene is listed for this step.
Step 8: Succinyl-CoA <=> 2-Oxoglutarate. Reaction R01197. No gene is listed for this step.
Step 9: 2-Oxoglutarate <=> Isocitrate. Isocitrate + NADP+ <=> 2-Oxoglutarate + CO2 + NADPH + H+ (R00267, EC 1.1.1.42). Catalysed by isocitrate dehydrogenase: icd (CENDO_02455).
Step 10: Isocitrate <=> cis-Aconitate. Isocitrate <=> cis-Aconitate + H2O (R01900, EC 4.2.1.3). Catalysed by aconitate hydratase: acn.
Step 11: cis-Aconitate <=> Citrate. Citrate <=> cis-Aconitate + H2O (R01325, EC 4.2.1.3). Catalysed by aconitate hydratase: acn.
Step 12: Citrate <=> (3S)-Citryl-CoA. Reaction R01322. No gene is listed for this step.
Step 13: (3S)-Citryl-CoA <=> Oxaloacetate + Acetyl-CoA. Reaction R00354. No gene is listed for this step.

[Assimilatory sulfate reduction, sulfate => H2S (module M00176, partly present)]
Step 1: Sulfate <=> Adenylyl sulfate. ATP + Sulfate <=> Diphosphate + Adenylyl sulfate (R00529, EC 2.7.7.4). Catalysed by sulfate adenylyltransferase subunit 1: cysNC (CENDO_10385); sulfate adenylyltransferase subunit 2: cysD (CENDO_10390).
Step 2: Adenylyl sulfate <=> 3'-Phosphoadenylyl sulfate. Reaction R00509. No gene is listed for this step.
Step 3: 3'-Phosphoadenylyl sulfate <=> Sulfite. Thioredoxin + 3'-Phosphoadenylyl sulfate <=> Thioredoxin disulfide + Sulfite + Adenosine 3',5'-bisphosphate (R02021, EC 1.8.4.8). Catalysed by phosphoadenosine phosphosulfate reductase: cysH (CENDO_10395).
Step 4: Sulfite <=> Hydrogen sulfide. Hydrogen sulfide + 6 Oxidized ferredoxin + 3 H2O <=> Sulfite + 6 Reduced ferredoxin + 6 H+ (R00859, EC 1.8.7.1). Catalysed by sulfite reductase (ferredoxin): sir (CENDO_02860).

[Further reactions]
  Acetyl-CoA <=> Malonyl-CoA. ATP + Acetyl-CoA + HCO3- <=> ADP + Orthophosphate + Malonyl-CoA (R00742, EC 6.4.1.2). Catalysed by acetyl-CoA/propionyl-CoA/long-chain acyl-CoA carboxylase, biotin carboxylase, biotin carboxyl carrier protein: accC (CENDO_02575), cfiB2 (CENDO_09540).
  3-Hydroxypropionyl-CoA <=> Propenoyl-CoA. 3-Hydroxypropionyl-CoA <=> Propenoyl-CoA + H2O (R03045, EC 4.2.1.17). Catalysed by enoyl-CoA hydratase: echA1 (CENDO_01315).
  Propenoyl-CoA <=> Propanoyl-CoA. Propanoyl-CoA + NADP+ <=> Propenoyl-CoA + NADPH + H+ (R00919, EC 1.3.1.-). Catalysed by acrylyl-CoA reductase (NADPH): acuI (CENDO_10990).
  Propanoyl-CoA <=> (S)-Methylmalonyl-CoA. ATP + Propanoyl-CoA + HCO3- <=> ADP + Orthophosphate + (S)-Methylmalonyl-CoA (R01859, EC 6.4.1.3). Catalysed by acetyl-CoA/propionyl-CoA/long-chain acyl-CoA carboxylase, biotin carboxylase, biotin carboxyl carrier protein: accC, cfiB2; propionyl-CoA/long-chain acyl-CoA carboxylase carboxyl transferase subunit: accD1 (CENDO_02610), accD2 (CENDO_02615); acyl-CoA carboxylase epsilon subunit: CENDO_02605.
  Crotonoyl-CoA <=> (S)-3-Hydroxybutanoyl-CoA. (S)-3-Hydroxybutanoyl-CoA <=> Crotonoyl-CoA + H2O (R03026, EC 4.2.1.17). Catalysed by enoyl-CoA hydratase: echA1.
  (S)-3-Hydroxybutanoyl-CoA <=> Acetoacetyl-CoA. (S)-3-Hydroxybutanoyl-CoA + NAD+ <=> Acetoacetyl-CoA + NADH + H+ (R01975, EC 1.1.1.35). Catalysed by 3-hydroxyacyl-CoA dehydrogenase: fadN (CENDO_02045).
  Acetoacetyl-CoA <=> Acetyl-CoA. 2 Acetyl-CoA <=> CoA + Acetoacetyl-CoA (R00238, EC 2.3.1.9). Catalysed by acetyl-CoA C-acetyltransferase: CENDO_01325, bktB (CENDO_02040), fadI (CENDO_03175).
  2-Hydroxymuconate semialdehyde <=> 2-Hydroxymuconate. 2-Hydroxymuconate semialdehyde + NAD+ + H2O <=> 2-Hydroxymuconate + NADH + H+ (R02762, EC 1.2.1.85). Catalysed by aminomuconate-semialdehyde/2-hydroxymuconate-6-semialdehyde dehydrogenase: amnC (CENDO_03495).
  gamma-Oxalocrotonate <=> 2-Hydroxy-2,4-pentadienoate. gamma-Oxalocrotonate <=> 2-Hydroxy-2,4-pentadienoate + CO2 (R02602, EC 4.1.1.77). Catalysed by 2-oxo-3-hexenedioate decarboxylase: amnE (CENDO_03490).
  2-Hydroxy-2,4-pentadienoate <=> 4-Hydroxy-2-oxopentanoate. 2-Hydroxy-2,4-pentadienoate + H2O <=> 4-Hydroxy-2-oxopentanoate (R02601, EC 4.2.1.80). Catalysed by 2-keto-4-pentenoate hydratase: mhpD (CENDO_02775).
  4-Hydroxy-2-oxopentanoate <=> Pyruvate + Acetaldehyde. Acetaldehyde + Pyruvate <=> 4-Hydroxy-2-oxopentanoate (R00750, EC 4.1.3.39). Catalysed by 4-hydroxy 2-oxovalerate aldolase: CENDO_02765.
  Acetaldehyde <=> Acetyl-CoA. Acetaldehyde + CoA + NAD+ <=> Acetyl-CoA + NADH + H+ (R00228, EC 1.2.1.10). Catalysed by acetaldehyde dehydrogenase: mhpF (CENDO_02770).
  2-Hydroxy-5-methyl-cis,cis-muconic semialdehyde <=> 2-Hydroxy-5-methyl-cis,cis-muconate. 2-Hydroxy-5-methyl-cis,cis-muconic semialdehyde + NAD+ + H2O <=> 2-Hydroxy-5-methyl-cis,cis-muconate + NADH + H+ (R05353, EC 1.2.1.85). Catalysed by aminomuconate-semialdehyde/2-hydroxymuconate-6-semialdehyde dehydrogenase: amnC.
  2-Oxo-5-methyl-cis-muconate <=> 2-Hydroxy-cis-hex-2,4-dienoate. 2-Oxo-5-methyl-cis-muconate <=> 2-Hydroxy-cis-hex-2,4-dienoate + CO2 (R05374, EC 4.1.1.77). Catalysed by 2-oxo-3-hexenedioate decarboxylase: amnE.
  Oxaloacetate + Acetyl-CoA <=> Citrate. Citrate + CoA <=> Acetyl-CoA + H2O + Oxaloacetate (R00351, EC 2.3.3.1, 2.3.3.5). Catalysed by citrate synthase: gltA2 (CENDO_03310); 2-methylcitrate synthase: prpC2.
  Isocitrate <=> Oxalosuccinate. Isocitrate + NADP+ <=> Oxalosuccinate + NADPH + H+ (R01899, EC 1.1.1.42). Catalysed by isocitrate dehydrogenase: icd.
  Oxalosuccinate <=> 2-Oxoglutarate. Oxalosuccinate <=> 2-Oxoglutarate + CO2 (R00268, EC 1.1.1.42). Catalysed by isocitrate dehydrogenase: icd.
  2-Oxoglutarate <=> L-Glutamate. L-Glutamate + NADP+ + H2O <=> 2-Oxoglutarate + Ammonia + NADPH + H+ (R00248, EC 1.4.1.13, 1.4.1.4). Catalysed by glutamate dehydrogenase (NADP+): gdhA (CENDO_07330); glutamate synthase (NADPH) large chain: gltB1 (CENDO_07965); glutamate synthase (NADPH) small chain: gltB2 (CENDO_07970).
  L-Glutamate <=> L-threo-3-Methylaspartate. L-threo-3-Methylaspartate <=> L-Glutamate (R00262, EC 5.4.99.1). Catalysed by methylaspartate mutase sigma subunit: CENDO_08575.
  5-Oxopentanoate <=> Glutarate. 5-Oxopentanoate + NAD+ + H2O <=> Glutarate + NADH + H+ (R02401, EC 1.2.1.20). Catalysed by succinate-semialdehyde dehydrogenase / glutarate-semialdehyde dehydrogenase: gabD1 (CENDO_02740), gabD2 (CENDO_04255), gabD3 (CENDO_11055).
  Glutaryl-CoA <=> Crotonoyl-CoA. Glutaryl-CoA + Electron-transferring flavoprotein <=> Crotonoyl-CoA + Reduced electron-transferring flavoprotein + CO2 (R02488, EC 1.3.8.6). Catalysed by glutaryl-CoA dehydrogenase: mmgC1 (CENDO_01295), mmgC2 (CENDO_02050).
  Glycine <=> L-Serine. 5,10-Methylenetetrahydrofolate + Glycine + H2O <=> Tetrahydrofolate + L-Serine (R00945, EC 2.1.2.1). Catalysed by glycine hydroxymethyltransferase: glyA1 (CENDO_04145).
  D-Glycerate <=> 2-Phospho-D-glycerate. D-Glycerate + ATP <=> 2-Phospho-D-glycerate + ADP (R08572, EC 2.7.1.165). Catalysed by glycerate 2-kinase: garK (CENDO_07335).
  2-Phospho-D-glycerate <=> Phosphoenolpyruvate. 2-Phospho-D-glycerate <=> Phosphoenolpyruvate + H2O (R00658, EC 4.2.1.11). Catalysed by enolase 1/2/3: eno (CENDO_04045).
  5-Carboxy-2-pentenoyl-CoA <=> (3S)-3-Hydroxyadipyl-CoA. 5-Carboxy-2-pentenoyl-CoA + H2O <=> (3S)-3-Hydroxyadipyl-CoA (R06942, EC 4.2.1.17). Catalysed by enoyl-CoA hydratase: echA1.
  (3S)-3-Hydroxyadipyl-CoA <=> 3-Oxoadipyl-CoA. (3S)-3-Hydroxyadipyl-CoA + NAD+ <=> 3-Oxoadipyl-CoA + NADH + H+ (R06941, EC 1.1.1.157). Catalysed by 3-hydroxybutyryl-CoA dehydrogenase: mmgB1 (CENDO_03505), mmgB3 (CENDO_05160).
  Acetate <=> Acetyl-CoA. ATP + Acetate + CoA <=> AMP + Diphosphate + Acetyl-CoA (R00235, EC 6.2.1.1). Catalysed by acetyl-CoA synthetase: acsA (CENDO_01305).
  Formate + Tetrahydrofolate <=> 10-Formyltetrahydrofolate. Tetrahydrofolate + Formate + ATP <=> ADP + Orthophosphate + 10-Formyltetrahydrofolate (R00943, EC 6.3.4.3). Catalysed by formate--tetrahydrofolate ligase: fhs (CENDO_05800).
  10-Formyltetrahydrofolate <=> 5,10-Methenyltetrahydrofolate. 5,10-Methenyltetrahydrofolate + H2O <=> 10-Formyltetrahydrofolate + H+ (R01655, EC 3.5.4.9). Catalysed by methylenetetrahydrofolate dehydrogenase (NADP+) / methenyltetrahydrofolate cyclohydrolase: folD (CENDO_02415).
  5,10-Methenyltetrahydrofolate <=> 5,10-Methylenetetrahydrofolate. 5,10-Methylenetetrahydrofolate + NADP+ <=> 5,10-Methenyltetrahydrofolate + NADPH (R01220, EC 1.5.1.5). Catalysed by methylenetetrahydrofolate dehydrogenase (NADP+) / methenyltetrahydrofolate cyclohydrolase: folD.
  5,10-Methylenetetrahydrofolate <=> 5-Methyltetrahydrofolate. 5-Methyltetrahydrofolate + NAD+ <=> 5,10-Methylenetetrahydrofolate + NADH + H+ (R07168, EC 1.5.1.54). Catalysed by methylenetetrahydrofolate reductase (NADH): metF (CENDO_00145).
  (2R)-3-Sulfolactate <=> 3-Sulfopyruvate. (2R)-3-Sulfolactate + NAD+ <=> 3-Sulfopyruvate + NADH + H+ (R07136, EC 1.1.1.37). Catalysed by malate dehydrogenase: mdh.
  L-Aspartate <=> 4-Phospho-L-aspartate. ATP + L-Aspartate <=> ADP + 4-Phospho-L-aspartate (R00480, EC 2.7.2.4). Catalysed by aspartate kinase: lysC (CENDO_01035).
  4-Phospho-L-aspartate <=> L-Aspartate 4-semialdehyde. L-Aspartate 4-semialdehyde + Orthophosphate + NADP+ <=> 4-Phospho-L-aspartate + NADPH + H+ (R02291, EC 1.2.1.11). Catalysed by aspartate-semialdehyde dehydrogenase: asd (CENDO_01040).
  Ascorbate <=> L-Ascorbate 6-phosphate. Protein N(pi)-phospho-L-histidine + Ascorbate <=> Protein histidine + L-Ascorbate 6-phosphate (R07671, EC 2.7.1.194). Catalysed by ascorbate PTS system EIIA or EIIAB component: ulaC (CENDO_00435); ascorbate PTS system EIIC component: ulaA (CENDO_00440).
  3-Oxopropanoate <=> Acetyl-CoA. 3-Oxopropanoate + CoA + NAD+ <=> Acetyl-CoA + CO2 + NADH + H+ (R00705, EC 1.2.1.18, 1.2.1.27). Catalysed by malonate-semialdehyde dehydrogenase (acetylating) / methylmalonate-semialdehyde dehydrogenase: mmsA (CENDO_01275).
  3-Oxopropanoate <=> Acetyl-CoA. 3-Oxopropanoate + CoA + NADP+ <=> Acetyl-CoA + CO2 + NADPH + H+ (R00706, EC 1.2.1.18). Catalysed by malonate-semialdehyde dehydrogenase (acetylating) / methylmalonate-semialdehyde dehydrogenase: mmsA.
  D-Fructose 6-phosphate <=> D-Fructose 1,6-bisphosphate. ATP + D-Fructose 6-phosphate <=> ADP + D-Fructose 1,6-bisphosphate (R00756, EC 2.7.1.11). Catalysed by ATP-dependent phosphofructokinase / diphosphate-dependent phosphofructokinase: pfkA (CENDO_04965).
  Acetaldehyde <=> Acetate. Acetaldehyde + NADP+ + H2O <=> Acetate + NADPH + H+ (R00711, EC 1.2.1.-). Catalysed by aldehyde dehydrogenase: thcA (CENDO_10340).
  Succinate <=> Succinyl-CoA. Succinyl-CoA + Acetate <=> Acetyl-CoA + Succinate (R10343, EC 2.8.3.18). Catalysed by succinyl-CoA:acetate CoA-transferase: cat1 (CENDO_09430).
  Pyruvate <=> Phosphoenolpyruvate. ATP + Pyruvate <=> ADP + Phosphoenolpyruvate (R00200, EC 2.7.1.40). Catalysed by pyruvate kinase: pyk (CENDO_07370).
  Pyruvate <=> Acetyl-CoA. Pyruvate + CoA + NAD+ <=> Acetyl-CoA + CO2 + NADH + H+ (R00209, EC 1.2.1.104). Catalysed by pyruvate dehydrogenase E1 component: aceE (CENDO_08135); dihydrolipoyl dehydrogenase: lpd (CENDO_01400); pyruvate dehydrogenase E2 component (dihydrolipoyllysine-residue acetyltransferase): aceF (CENDO_07850).
  Pyruvate <=> Acetyl-CoA. Acetyl-CoA + Formate <=> CoA + Pyruvate (R00212, EC 2.3.1.54). Catalysed by formate C-acetyltransferase: pflB2 (CENDO_09100).
  Pyruvate + Succinate semialdehyde <=> 2,4-Dihydroxyhept-2-enedioate. Succinate semialdehyde + Pyruvate <=> 2,4-Dihydroxyhept-2-enedioate (R01647, EC 4.1.2.52). Catalysed by 4-hydroxy-2-oxoheptanedioate aldolase: rhmA (CENDO_02745).
  Succinate semialdehyde <=> Succinate. Succinate semialdehyde + NAD+ + H2O <=> Succinate + NADH + H+ (R00713, EC 1.2.1.16). Catalysed by succinate-semialdehyde dehydrogenase / glutarate-semialdehyde dehydrogenase: gabD1, gabD2, gabD3.
  Succinate semialdehyde <=> Succinate. Succinate semialdehyde + NADP+ + H2O <=> Succinate + NADPH + H+ (R00714, EC 1.2.1.16, 1.2.1.79). Catalysed by succinate-semialdehyde dehydrogenase / glutarate-semialdehyde dehydrogenase: gabD1, gabD2, gabD3.
  (S)-3-Hydroxybutanoyl-CoA <=> Acetoacetyl-CoA. (S)-3-Hydroxybutanoyl-CoA + NADP+ <=> Acetoacetyl-CoA + NADPH + H+ (R01976, EC 1.1.1.157). Catalysed by 3-hydroxybutyryl-CoA dehydrogenase: mmgB1, mmgB3.
  Oxaloacetate <=> Phosphoenolpyruvate. GTP + Oxaloacetate <=> GDP + Phosphoenolpyruvate + CO2 (R00431, EC 4.1.1.32). Catalysed by phosphoenolpyruvate carboxykinase (GTP): pckG (CENDO_10525).
  Oxaloacetate <=> Phosphoenolpyruvate. ITP + Oxaloacetate <=> IDP + Phosphoenolpyruvate + CO2 (R00726, EC 4.1.1.32). Catalysed by phosphoenolpyruvate carboxykinase (GTP): pckG.
  L-Glutamate <=> L-Glutamine. 2 L-Glutamate + NADP+ <=> L-Glutamine + 2-Oxoglutarate + NADPH + H+ (R00114, EC 1.4.1.13). Catalysed by glutamate synthase (NADPH) large chain: gltB1; glutamate synthase (NADPH) small chain: gltB2.
  2-Oxoglutarate <=> Succinyl-CoA. 2-Oxoglutarate + CoA + NAD+ <=> Succinyl-CoA + CO2 + NADH + H+ (R08549, EC 1.2.1.105). Catalysed by dihydrolipoyl dehydrogenase: lpd; multifunctional 2-oxoglutarate metabolism enzyme: odhA (CENDO_04505).
  L-Glutamate <=> L-Glutamyl-tRNA(Glu). tRNA(Glu) + L-Glutamate + ATP <=> L-Glutamyl-tRNA(Glu) + Diphosphate + AMP (R05578, EC 6.1.1.17). Catalysed by glutamyl-tRNA synthetase: gltX1 (CENDO_00900), gltX2 (CENDO_05125).
  L-Glutamyl-tRNA(Glu) <=> (S)-4-Amino-5-oxopentanoate. L-Glutamyl-tRNA(Glu) + NADPH + H+ <=> (S)-4-Amino-5-oxopentanoate + tRNA(Glu) + NADP+ (R04109, EC 1.2.1.70). Catalysed by glutamyl-tRNA reductase: hemA (CENDO_01565).
  (S)-4-Amino-5-oxopentanoate <=> 5-Aminolevulinate. 5-Aminolevulinate <=> (S)-4-Amino-5-oxopentanoate (R02272, EC 5.4.3.8). Catalysed by glutamate-1-semialdehyde 2,1-aminomutase: hemL (CENDO_01615).
  5-Aminolevulinate <=> Porphobilinogen. 2 5-Aminolevulinate <=> Porphobilinogen + 2 H2O (R00036, EC 4.2.1.24). Catalysed by porphobilinogen synthase: hemB (CENDO_01580).
  Porphobilinogen <=> Hydroxymethylbilane. 4 Porphobilinogen + H2O <=> Hydroxymethylbilane + 4 Ammonia (R00084, EC 2.5.1.61). Catalysed by hydroxymethylbilane synthase: hemC (CENDO_01570).
  Hydroxymethylbilane <=> Uroporphyrinogen III. Hydroxymethylbilane <=> Uroporphyrinogen III + H2O (R03165, EC 4.2.1.75). Catalysed by uroporphyrinogen III methyltransferase / synthase: cysG (CENDO_01575).
  Uroporphyrinogen III <=> Precorrin 2. 2 S-Adenosyl-L-methionine + Uroporphyrinogen III <=> 2 S-Adenosyl-L-homocysteine + Precorrin 2 (R03194, EC 2.1.1.107). Catalysed by uroporphyrin-III C-methyltransferase: sumT (CENDO_02875); uroporphyrinogen III methyltransferase / synthase: cysG.
  3-Phospho-D-glycerate <=> 3-Phosphonooxypyruvate. 3-Phospho-D-glycerate + NAD+ <=> 3-Phosphonooxypyruvate + NADH + H+ (R01513, EC 1.1.1.95). Catalysed by D-3-phosphoglycerate dehydrogenase / 2-oxoglutarate reductase: serA (CENDO_05075).
  D-Fructose 6-phosphate <=> D-Fructose 1,6-bisphosphate. Diphosphate + D-Fructose 6-phosphate <=> Orthophosphate + D-Fructose 1,6-bisphosphate (R00764, EC 2.7.1.90). Catalysed by ATP-dependent phosphofructokinase / diphosphate-dependent phosphofructokinase: pfkA.
  D-Ribose 5-phosphate <=> 5-Phospho-alpha-D-ribose 1-diphosphate. ATP + D-Ribose 5-phosphate <=> AMP + 5-Phospho-alpha-D-ribose 1-diphosphate (R01049, EC 2.7.6.1). Catalysed by ribose-phosphate pyrophosphokinase: prs (CENDO_03990).
  L-Serine <=> O-Acetyl-L-serine. L-Serine + Acetyl-CoA <=> O-Acetyl-L-serine + CoA (R00586, EC 2.3.1.30). Catalysed by serine O-acetyltransferase: cysE (CENDO_09365).
  Hydrogen sulfide + O-Acetyl-L-serine <=> Acetate + L-Cysteine. O-Acetyl-L-serine + Hydrogen sulfide <=> L-Cysteine + Acetate (R00897, EC 2.5.1.47). Catalysed by cysteine synthase: cysK1 (CENDO_09360).
  L-Serine <=> 5,10-Methylenetetrahydromethanopterin. L-Serine + 5,6,7,8-Tetrahydromethanopterin <=> 5,10-Methylenetetrahydromethanopterin + Glycine + H2O (R09099, EC 2.1.2.1). Catalysed by glycine hydroxymethyltransferase: glyA1.
  2-Phospho-D-glycerate <=> 3-Phospho-D-glycerate (R01518, EC 5.4.2.11). Catalysed by 2,3-bisphosphoglycerate-dependent phosphoglycerate mutase: gpmA (CENDO_01510).
  alpha-D-Glucose 6-phosphate <=> beta-D-Fructose 6-phosphate (R02740, EC 5.3.1.9). Catalysed by glucose-6-phosphate isomerase: pgi.
  2,5-Dihydroxybenzoate <=> Maleylpyruvate. 2,5-Dihydroxybenzoate + Oxygen <=> Maleylpyruvate (R02656, EC 1.13.11.4). Catalysed by gentisate 1,2-dioxygenase: nagI (CENDO_03435).
  Maleylpyruvate <=> 3-Fumarylpyruvate (R03868, EC 5.2.1.4). Catalysed by maleylpyruvate isomerase: CENDO_03425.
  3-Fumarylpyruvate <=> Fumarate + Pyruvate. 3-Fumarylpyruvate + H2O <=> Fumarate + Pyruvate (R01085, EC 3.7.1.5). Catalysed by acylpyruvate hydrolase: CENDO_03430, CENDO_03960.
  Formate <=> CO2. Formate + NAD+ <=> H+ + CO2 + NADH (R00519, EC 1.17.1.9). Catalysed by formate dehydrogenase major subunit: fdhA (CENDO_04275), fdnG (CENDO_04280); formate dehydrogenase iron-sulfur subunit: fdnH (CENDO_04285).
  3-Hydroxybenzoate <=> 2,5-Dihydroxybenzoate. 3-Hydroxybenzoate + Oxygen + NADH + H+ <=> 2,5-Dihydroxybenzoate + NAD+ + H2O (R02589, EC 1.14.13.24). Catalysed by 3-hydroxybenzoate 6-monooxygenase: CENDO_03450.
  L-Aspartate 4-semialdehyde <=> (2S,4S)-4-Hydroxy-2,3,4,5-tetrahydrodipicolinate. L-Aspartate 4-semialdehyde + Pyruvate <=> (2S,4S)-4-Hydroxy-2,3,4,5-tetrahydrodipicolinate + H2O (R10147, EC 4.3.3.7). Catalysed by 4-hydroxy-tetrahydrodipicolinate synthase: dapA1 (CENDO_06675), dapA2 (CENDO_06920), CENDO_07475.
  3-Hydroxypimeloyl-CoA <=> 3-Oxopimeloyl-CoA. 3-Hydroxypimeloyl-CoA + NAD+ <=> 3-Oxopimeloyl-CoA + NADH + H+ (R05305, EC 1.1.1.35). Catalysed by 3-hydroxyacyl-CoA dehydrogenase: fadN.
  Ammonia <=> L-Glutamine. ATP + L-Glutamate + Ammonia <=> ADP + Orthophosphate + L-Glutamine (R00253, EC 6.3.1.2). Catalysed by glutamine synthetase: glnA1 (CENDO_07895), glnA2 (CENDO_08060).
  3'-Phosphoadenylyl sulfate <=> Adenylyl sulfate. 3'-Phosphoadenylyl sulfate + H2O <=> Adenylyl sulfate + Orthophosphate (R00508, EC 3.1.3.7). Catalysed by 3'(2'), 5'-bisphosphate nucleotidase: cysQ (CENDO_03565); bifunctional oligoribonuclease and PAP phosphatase NrnA: nrnA (CENDO_06985).
  O-Succinyl-L-homoserine + Hydrogen sulfide <=> L-Homocysteine + Succinate (R01288, EC 2.5.1.48). Catalysed by cystathionine gamma-synthase: metB (CENDO_08915).
  Thiosulfate <=> Sulfite. Thiosulfate + Cyanide ion <=> Sulfite + Thiocyanate (R01931, EC 2.8.1.1). Catalysed by thiosulfate/3-mercaptopyruvate sulfurtransferase: sseA1 (CENDO_02580), sseA2 (CENDO_10290).
  D-Glucose 1-phosphate <=> UDP-glucose. UTP + D-Glucose 1-phosphate <=> Diphosphate + UDP-glucose (R00289, EC 2.7.7.9). Catalysed by UTP--glucose-1-phosphate uridylyltransferase: gtaB (CENDO_03740).
  UDP-glucose <=> UDP-glucuronate. UDP-glucose + H2O + 2 NAD+ <=> UDP-glucuronate + 2 NADH + 2 H+ (R00286, EC 1.1.1.22). Catalysed by UDPglucose 6-dehydrogenase: tuaD (CENDO_08160).
  O-Phospho-L-serine <=> L-Serine. O-Phospho-L-serine + H2O <=> L-Serine + Orthophosphate (R00582, EC 3.1.3.3). Catalysed by phosphoserine phosphatase: serB3 (CENDO_09175).
  Ethanol <=> Acetaldehyde. Ethanol + NADP+ <=> Acetaldehyde + NADPH + H+ (R00746, EC 1.1.1.2). Catalysed by alcohol dehydrogenase (NADP+): adhA (CENDO_04985).
  Ethanol <=> Acetaldehyde. Ethanol + NAD+ <=> Acetaldehyde + NADH + H+ (R00754, EC 1.1.1.1). Catalysed by alcohol dehydrogenase, propanol-preferring: adh (CENDO_04025).
  D-Fructose 1-phosphate <=> Glycerone phosphate. D-Fructose 1-phosphate <=> Glycerone phosphate + D-Glyceraldehyde (R02568, EC 4.1.2.13). Catalysed by fructose-bisphosphate aldolase, class II: fba.
  beta-D-Glucose <=> beta-D-Glucose 6-phosphate. ATP + beta-D-Glucose <=> ADP + beta-D-Glucose 6-phosphate (R01600, EC 2.7.1.2). Catalysed by glucokinase: glcK (CENDO_06720), glkA (CENDO_07745).
  beta-D-Glucose <=> beta-D-Glucose 6-phosphate. Polyphosphate + beta-D-Glucose <=> Polyphosphate + beta-D-Glucose 6-phosphate (R02187, EC 2.7.1.63). Catalysed by polyphosphate glucokinase: ppgK (CENDO_06535).
  alpha-D-Glucose <=> alpha-D-Glucose 6-phosphate. ATP + alpha-D-Glucose <=> ADP + alpha-D-Glucose 6-phosphate (R01786, EC 2.7.1.2). Catalysed by glucokinase: glcK, glkA.
  alpha-D-Glucose <=> alpha-D-Glucose 6-phosphate. Polyphosphate + alpha-D-Glucose <=> Polyphosphate + alpha-D-Glucose 6-phosphate (R02189, EC 2.7.1.63). Catalysed by polyphosphate glucokinase: ppgK.
  D-Glucose 1-phosphate <=> alpha-D-Glucose 6-phosphate (R00959, EC 5.4.2.2). Catalysed by phosphoglucomutase: pgm (CENDO_09310).
  Butanal <=> Butanoyl-CoA. Butanal + CoA + NAD+ <=> Butanoyl-CoA + NADH + H+ (R01172, EC 1.2.1.10). Catalysed by acetaldehyde dehydrogenase: mhpF.
  Benzoyl phosphate <=> Benzoate. Benzoyl phosphate + H2O <=> Benzoate + Orthophosphate (R01421, EC 3.6.1.7). Catalysed by acylphosphatase: acyP (CENDO_07295).
  L-Homoserine <=> O-Phospho-L-homoserine. ATP + L-Homoserine <=> ADP + O-Phospho-L-homoserine (R01771, EC 2.7.1.39). Catalysed by homoserine kinase: thrB (CENDO_04720).
  O-Phospho-L-homoserine <=> L-Threonine. O-Phospho-L-homoserine + H2O <=> L-Threonine + Orthophosphate (R01466, EC 4.2.3.1). Catalysed by threonine synthase: thrC (CENDO_08035).
  L-Homoserine <=> L-Aspartate 4-semialdehyde. L-Homoserine + NAD+ <=> L-Aspartate 4-semialdehyde + NADH + H+ (R01773, EC 1.1.1.3). Catalysed by homoserine dehydrogenase: hom (CENDO_04715).
  L-Homoserine <=> L-Aspartate 4-semialdehyde. L-Homoserine + NADP+ <=> L-Aspartate 4-semialdehyde + NADPH + H+ (R01775, EC 1.1.1.3). Catalysed by homoserine dehydrogenase: hom.
  L-Homoserine <=> O-Succinyl-L-homoserine. Succinyl-CoA + L-Homoserine <=> CoA + O-Succinyl-L-homoserine (R01777, EC 2.3.1.46). Catalysed by homoserine O-acetyltransferase/O-succinyltransferase: metX (CENDO_02425).
  (S)-Lactate <=> Pyruvate. (S)-Lactate + NAD+ <=> Pyruvate + NADH + H+ (R00703, EC 1.1.1.27). Catalysed by L-lactate dehydrogenase: ldhA (CENDO_10730).
  N-Succinyl-LL-2,6-diaminoheptanedioate <=> LL-2,6-Diaminoheptanedioate. N-Succinyl-LL-2,6-diaminoheptanedioate + H2O <=> Succinate + LL-2,6-Diaminoheptanedioate (R02734, EC 3.5.1.18). Catalysed by succinyl-diaminopimelate desuccinylase: dapE2 (CENDO_04415).
  LL-2,6-Diaminoheptanedioate <=> meso-2,6-Diaminoheptanedioate (R02735, EC 5.1.1.7). Catalysed by diaminopimelate epimerase: dapF (CENDO_06775).
  meso-2,6-Diaminoheptanedioate <=> L-Lysine. meso-2,6-Diaminoheptanedioate <=> L-Lysine + CO2 (R00451, EC 4.1.1.20). Catalysed by diaminopimelate decarboxylase: lysA (CENDO_04705).
  D-Fructose <=> D-Fructose 1-phosphate. Protein N(pi)-phospho-L-histidine + D-Fructose <=> Protein histidine + D-Fructose 1-phosphate (R03232, EC 2.7.1.202). Catalysed by fructose PTS system EIIBC or EIIC component: fruA (CENDO_06665).
  D-Allose 6-phosphate <=> D-Allulose 6-phosphate (R09030, EC 5.3.1.6). Catalysed by ribose 5-phosphate isomerase B: rpiB.
  (2E)-5-Methylhexa-2,4-dienoyl-CoA <=> 3-Hydroxy-5-methylhex-4-enoyl-CoA. (2E)-5-Methylhexa-2,4-dienoyl-CoA + H2O <=> 3-Hydroxy-5-methylhex-4-enoyl-CoA (R08093, EC 4.2.1.17). Catalysed by enoyl-CoA hydratase: echA1.
  O-Phospho-L-serine <=> 3-Phosphonooxypyruvate. O-Phospho-L-serine + 2-Oxoglutarate <=> 3-Phosphonooxypyruvate + L-Glutamate (R04173, EC 2.6.1.52). Catalysed by phosphoserine aminotransferase: serC (CENDO_03305).
  2,3,4,5-Tetrahydrodipicolinate <=> (2S,4S)-4-Hydroxy-2,3,4,5-tetrahydrodipicolinate. 2,3,4,5-Tetrahydrodipicolinate + NAD+ + H2O <=> (2S,4S)-4-Hydroxy-2,3,4,5-tetrahydrodipicolinate + NADH + H+ (R04198, EC 1.17.1.8). Catalysed by 4-hydroxy-tetrahydrodipicolinate reductase: dapB (CENDO_06930).
  2,3,4,5-Tetrahydrodipicolinate <=> (2S,4S)-4-Hydroxy-2,3,4,5-tetrahydrodipicolinate. 2,3,4,5-Tetrahydrodipicolinate + NADP+ + H2O <=> (2S,4S)-4-Hydroxy-2,3,4,5-tetrahydrodipicolinate + NADPH + H+ (R04199, EC 1.17.1.8). Catalysed by 4-hydroxy-tetrahydrodipicolinate reductase: dapB.
  2,3,4,5-Tetrahydrodipicolinate <=> N-Succinyl-2-L-amino-6-oxoheptanedioate. Succinyl-CoA + 2,3,4,5-Tetrahydrodipicolinate + H2O <=> CoA + N-Succinyl-2-L-amino-6-oxoheptanedioate (R04365, EC 2.3.1.117). Catalysed by 2,3,4,5-tetrahydropyridine-2,6-dicarboxylate N-succinyltransferase: dapD (CENDO_04405).
  N-Succinyl-LL-2,6-diaminoheptanedioate <=> N-Succinyl-2-L-amino-6-oxoheptanedioate. N-Succinyl-LL-2,6-diaminoheptanedioate + 2-Oxoglutarate <=> N-Succinyl-2-L-amino-6-oxoheptanedioate + L-Glutamate (R04475, EC 2.6.1.17). Catalysed by acetylornithine/N-succinyldiaminopimelate aminotransferase: argD (CENDO_05445); N-succinyldiaminopimelate aminotransferase: dapC (CENDO_03235).
  trans-3-Chloro-2-propene-1-ol <=> trans-3-Chloroallyl aldehyde. trans-3-Chloro-2-propene-1-ol + NAD+ <=> trans-3-Chloroallyl aldehyde + NADH + H+ (R05233, EC 1.1.1.1). Catalysed by alcohol dehydrogenase, propanol-preferring: adh.
  cis-3-Chloro-2-propene-1-ol <=> cis-3-Chloroallyl aldehyde. cis-3-Chloro-2-propene-1-ol + NAD+ <=> cis-3-Chloroallyl aldehyde + NADH + H+ (R05234, EC 1.1.1.1). Catalysed by alcohol dehydrogenase, propanol-preferring: adh.
  1-Hydroxymethylnaphthalene <=> 1-Naphthaldehyde. 1-Hydroxymethylnaphthalene + NAD+ <=> 1-Naphthaldehyde + NADH + H+ (R06917, EC 1.1.1.1). Catalysed by alcohol dehydrogenase, propanol-preferring: adh.
  (2-Naphthyl)methanol <=> 2-Naphthaldehyde. (2-Naphthyl)methanol + NAD+ <=> 2-Naphthaldehyde + NADH + H+ (R06927, EC 1.1.1.1). Catalysed by alcohol dehydrogenase, propanol-preferring: adh.
  Trinitrotoluene <=> 4-Hydroxylamino-2,6-dinitrotoluene. Trinitrotoluene + 2 NADPH + 2 H+ <=> 4-Hydroxylamino-2,6-dinitrotoluene + 2 NADP+ + H2O (R08014, EC 1.-.-.-). Catalysed by N-ethylmaleimide reductase: nemA (CENDO_00080).
  Trinitrotoluene <=> 4-Hydroxylamino-2,6-dinitrotoluene. Trinitrotoluene + 2 NADH + 2 H+ <=> 4-Hydroxylamino-2,6-dinitrotoluene + 2 NAD+ + H2O (R08017, EC 1.-.-.-). Catalysed by N-ethylmaleimide reductase: nemA.
  Trinitrotoluene <=> 2-Hydroxylamino-4,6-dinitrotoluene. Trinitrotoluene + 2 NADH + 2 H+ <=> 2-Hydroxylamino-4,6-dinitrotoluene + 2 NAD+ + H2O (R08042, EC 1.-.-.-). Catalysed by N-ethylmaleimide reductase: nemA.
  Methanesulfonic acid <=> Sulfite. Methanesulfonic acid + Reduced FMN + Oxygen <=> FMN + Sulfite + H2O + Formaldehyde (R10206, EC 1.14.14.34, 1.14.14.5). Catalysed by FMN reductase: CENDO_05170.

[Modules complete in this genome]
  Pentose phosphate pathway (Pentose phosphate cycle) (M00004)
  Pentose phosphate pathway, oxidative phase, glucose-6P => ribulose-5P (M00006)
  Pentose phosphate pathway, non-oxidative phase, fructose-6P => ribose-5P (M00007)
  Phosphate acetyltransferase-acetate kinase pathway, acetyl-CoA => acetate (M00579)
  CAM (Crassulacean acid metabolism), dark (M00168)
  Methylcitrate cycle (M00982)

[Related pathways]
  Glycolysis / Gluconeogenesis; Citrate cycle (TCA cycle); Pentose phosphate pathway; Fructose and mannose metabolism; Ascorbate and aldarate metabolism; Purine metabolism; Glycine, serine and threonine metabolism; Lysine biosynthesis; Lysine degradation; Tyrosine metabolism; Phenylalanine metabolism; Benzoate degradation; Inositol phosphate metabolism; Pyruvate metabolism; Dioxin degradation; Xylene degradation; Chloroalkane and chloroalkene degradation; Naphthalene degradation; Aminobenzoate degradation; Glyoxylate and dicarboxylate metabolism; Nitrotoluene degradation; Methane metabolism; Carbon fixation by Calvin cycle; Other carbon fixation pathways; Vitamin B6 metabolism; Nicotinate and nicotinamide metabolism; Pinene, camphor and geraniol degradation; Nitrogen metabolism; Sulfur metabolism; Caprolactam degradation
